Reactions with no subsystem in Streptococcus agalactiae BSU248
Subsystem of AGORA2 Streptococcus agalactiae BSU248, a genome-scale metabolic model of Streptococcus agalactiae BSU248, version 2.01. It holds 13 reactions and 18 genes.

1. ATP synthase (four protons for one ATP), EC 3.6.3.14
   ADP [cytosol] + 4 proton [extracellular space] + hydrogenphosphate [cytosol] -> ATP [cytosol] + Water [cytosol] + 3 proton [cytosol]
   Genes: SAG0095_RS115070 and SAG0095_RS115080 and (SAG0095_RS115060 or WP_000068054.1) and unknown gene and SAG0095_RS115075 and unknown genes and SAG0095_RS115065 and unknown gene

2. cytochrome oxidase bd (ubiquinol-8: 2 protons), EC 1.10.3.14
   2 proton [cytosol] + 0.5 O2 [cytosol] + Ubiquinol-8 [cytosol] -> Water [cytosol] + 2 proton [extracellular space] + Ubiquinone-8 [cytosol]
   Genes: 1105279.3.844.peg or 1105279.3.845.peg

3. flavin reductase (NAD), EC 1.5.1.36, 1.5.1.41
   proton + Nicotinamide adenine dinucleotide - reduced + Riboflavin -> Nicotinamide adenine dinucleotide + Reduced riboflavin  (cytosol)
   Genes: SAG0095_RS118320

4. ferredoxin oxidoreductase, EC 1.18.1.2
   Reduced ferredoxin + Nicotinamide adenine dinucleotide phosphate <-> Oxidized ferredoxin + proton + Nicotinamide adenine dinucleotide phosphate - reduced  (cytosol)
   Genes: WP_001044158.1

5. hydrogenase (ubiquinone-8: 2 protons), EC 1.12.99.6
   Hydrogen [cytosol] + 2 proton [cytosol] + Ubiquinone-8 [cytosol] -> 2 proton [extracellular space] + Ubiquinol-8 [cytosol]
   Genes: unknown genes and (WP_000151500.1 or SAG0095_RS117130) and unknown genes

6. NADH dehydrogenase (ubiquinone-8 ), EC 1.6.5.3
   proton + Nicotinamide adenine dinucleotide - reduced + Ubiquinone-8 -> Nicotinamide adenine dinucleotide + Ubiquinol-8  (cytosol)
   Genes: WP_000659009.1 or SAG0095_RS117125 or SAG0095_RS115575 or QOR44_RS02615

7. NADH dehydrogenase (ubiquinone-8 & 3.5 protons), EC 1.6.5.3
   4.5 proton [cytosol] + Nicotinamide adenine dinucleotide - reduced [cytosol] + Ubiquinone-8 [cytosol] -> 3.5 proton [extracellular space] + Nicotinamide adenine dinucleotide [cytosol] + Ubiquinol-8 [cytosol]
   Genes: WP_000137253.1 or nox

8. NADH dehydrogenase (demethylmenaquinone-8 & 2.8 protons), EC 1.6.5.3
   2-Demethylmenaquinone 8 [cytosol] + 3.8 proton [cytosol] + Nicotinamide adenine dinucleotide - reduced [cytosol] -> 2-Demethylmenaquinol 8 [cytosol] + 2.8 proton [extracellular space] + Nicotinamide adenine dinucleotide [cytosol]
   Genes: WP_000137253.1 or nox

9. NADH dehydrogenase (demethylmenaquinone-8 & 0 protons), EC 1.6.5.3
   2-Demethylmenaquinone 8 + proton + Nicotinamide adenine dinucleotide - reduced -> 2-Demethylmenaquinol 8 + Nicotinamide adenine dinucleotide  (cytosol)
   Genes: SAG0095_RS117125 or WP_000659009.1 or QOR44_RS02615 or SAG0095_RS115575

10. cytochrome oxidase bd (menaquinol-8: 2 protons), EC 1.10.3.12
   2 proton [cytosol] + Menaquinol 8 [cytosol] + 0.5 O2 [cytosol] -> Water [cytosol] + 2 proton [extracellular space] + Menaquinone 8 [cytosol]
   Genes: 1105279.3.844.peg or 1105279.3.845.peg

11. NADH dehydrogenase (menaquinone-8 & 0 protons), EC 1.6.5.3
   proton + Menaquinone 8 + Nicotinamide adenine dinucleotide - reduced -> Menaquinol 8 + Nicotinamide adenine dinucleotide  (cytosol)
   Genes: SAG0095_RS115575 or QOR44_RS02615 or WP_000659009.1 or SAG0095_RS117125

12. NADH dehydrogenase (menaquinone-8 & 2 protons), EC 1.6.5.3
   3 proton [cytosol] + Menaquinone 8 [cytosol] + Nicotinamide adenine dinucleotide - reduced [cytosol] -> 2 proton [extracellular space] + Menaquinol 8 [cytosol] + Nicotinamide adenine dinucleotide [cytosol]
   Genes: WP_000137253.1 or nox

13. bio1
   0.0079397 10-Formyltetrahydrofolate + 0.0079397 2-Demethylmenaquinone 8 + 0.0079397 5-Methyltetrahydrofolate + 0.0079397 acyl carrier protein + 0.0018061 Peptidoglycan polymer (n subunits) + 0.0079397 Adenosylcobalamin + 0.0018061 Anteisoheptadecanoyllipoteichoic acid (n=24), linked, unsubstituted + 0.0018061 Anteisoheptadecanoyllipoteichoic acid (n=24), linked, N-acetyl-D-glucosamine + 0.0018061 Anteisoheptadecanoyllipoteichoic acid (n=24), linked, D-alanine substituted + 0.0018061 Anteisoheptadecanoyllipoteichoic acid (n=24), linked, glucose substituted + 0.26756 L-alanine + 0.0079397 S-Adenosyl-L-methionine + 0.1934 L-arginine + 0.14833 L-asparagine + 0.14833 L-aspartate + 41.2914 ATP + 0.0079397 calcium(2+) + 0.0079397 Chloride + 0.0085871 cardiolipin (tetraoctadecanoyl, n-C18:0) + 0.0085871 cardiolipin (14-methyl-hexadecanoyl, anteiso-C17) + 0.0085871 cardiolipin (15-methyl-hexadecanoyl, iso-C17) + 0.0079397 Coenzyme A + 0.0079397 Co2+ + 0.026124 CTP + 0.0079397 Cu2+ + 0.056954 L-cysteine + 0.017444 dATP + 0.009434 dCTP + 0.009434 dGTP + DNA replication + 0.017444 dTTP + 0.0079397 Flavin adenine dinucleotide oxidized + 0.0079397 Fe2+ + 0.0079397 Fe3+ + 0.261 L-glutamine + 0.261 L-glutamate + 0.40933 Glycine + 0.0018061 glycerol teichoic acid (n=45), linked, unsubstituted + 0.0018061 glycerol teichoic acid (n=45), linked, D-ala substituted + 0.0018061 glycerol teichoic acid (n=45), linked, glucose substituted + 0.0079397 Reduced glutathione + 0.042403 GTP + 41.257 proton + 0.081948 L-histidine + 0.0018061 Isoheptadecanoyllipoteichoic acid (n=24), linked, unsubstituted + 0.0018061 Isoheptadecanoyllipoteichoic acid (n=24), linked, N-acetyl-D-glucosamine + 0.0018061 Isoheptadecanoyllipoteichoic acid (n=24), linked, D-alanine substituted + 0.0018061 Isoheptadecanoyllipoteichoic acid (n=24), linked, glucose substituted + 0.27043 L-isoleucine + 0.0079397 potassium + 0.34746 L-leucine + 0.3237 L-lysine + 0.1135 L-methionine + 0.0079397 magnesium + 0.0079397 Mn2+ + 0.0079397 Menaquinone 8 + 0.0079397 Nicotinamide adenine dinucleotide + 0.0079397 Nicotinamide adenine dinucleotide phosphate + 0.0085871 phosphatidylethanolamine (dioctadecanoyl, n-C18:0) + 0.0085871 Phosphatidylethanolamine (14-methyl-hexadecanoyl, anteiso-C17) + 0.0085871 Phosphatidylethanolamine (15-methyl-hexadecanoyl, iso-C17) + 0.0085871 Phosphatidylglycerol (dioctadecanoyl, n-C18:0) + 0.0085871 Phosphatidylglycerol (14-methyl-hexadecanoyl, anteiso-C17) + 0.0085871 Phosphatidylglycerol (15-methyl-hexadecanoyl, iso-C17) + 0.17619 L-phenylalanine + 0.0079397 Protoheme + 0.16103 L-proline + Protein biosynthesis + 0.0079397 Putrescine + 0.0079397 Pyridoxal 5-phosphate + 0.0079397 Ubiquinone-8 + 0.0079397 Riboflavin + RNA transcription + 0.21675 L-serine + 0.0079397 Siroheme + 0.0079397 sulfate + 0.0079397 Spermidine + 0.0018061 Stearoyllipoteichoic acid (n=24), linked, unsubstituted + 0.0018061 Stearoyllipoteichoic acid (n=24), linked, N-acetyl-D-glucosamine + 0.0018061 Stearoyllipoteichoic acid (n=24), linked, D-alanine substituted + 0.0018061 Stearoyllipoteichoic acid (n=24), linked, glucose substituted + 0.0018061 minor teichoic acid (acetylgalactosamine glucose phosphate, n=30) + 0.0079397 5,6,7,8-Tetrahydrofolate + 0.0079397 Thiamine diphosphate + 0.18684 L-threonine + 0.054496 L-tryptophan + 0.11104 L-tyrosine + 0.0018061 Undecaprenyl diphosphate + 0.028225 UTP + 0.30772 L-valine + 0.0079397 Zinc -> 0.0072242 Peptidoglycan polymer (n-1 subunits) + 41.257 ADP + 0.0079397 apoprotein + Produced biomass + 0.0079397 Cobinamide + 0.0079397 5,6-Dimethylbenzimidazole + 45.354 Water + 41.2491 hydrogenphosphate + 0.1849 Diphosphate  (cytosol)

Genes: SAG0095_RS115070, SAG0095_RS115080, SAG0095_RS115060, WP_000068054.1, SAG0095_RS115075, SAG0095_RS115065, 1105279.3.844.peg, 1105279.3.845.peg, SAG0095_RS118320, WP_001044158.1, WP_000151500.1, SAG0095_RS117130, SAG0095_RS115575, QOR44_RS02615, WP_000659009.1, SAG0095_RS117125, WP_000137253.1, nox